# Cardiolipin Biosynthesis CL(18:2(9Z,12Z)/18:0/22:6(4Z,7Z,10Z,13Z,16Z,19Z)/20:3(11Z,14Z,17Z)) (SMP0657271)

Organism: Rattus norvegicus
Category: Metabolite Pathway / Metabolic

## Summary
Cardiolipin (CL) is an important component of the inner mitochondrial membrane where it constitutes about 20% of the total lipid composition. It is essential for the optimal function of numerous enzymes that are involved in mitochondrial energy metabolism (Wikipedia). Cardiolipin biosynthesis occurs mainly in the mitochondria, but there also exists an alternative synthesis route for CDP-diacylglycerol that takes place in the endoplasmic reticulum. This second route may supplement this pathway. All membrane-localized enzymes are coloured dark green in the image. First, dihydroxyacetone phosphate (or glycerone phosphate) from glycolysis is used by the cytosolic enzyme glycerol-3-phosphate dehydrogenase [NAD(+)] to synthesize sn-glycerol 3-phosphate. Second, the mitochondrial outer membrane enzyme glycerol-3-phosphate acyltransferase esterifies an acyl-group to the sn-1 position of sn-glycerol 3-phosphate to form 1-acyl-sn-glycerol 3-phosphate (lysophosphatidic acid or LPA). Third, the enzyme 1-acyl-sn-glycerol-3-phosphate acyltransferase converts LPA into phosphatidic acid (PA or 1,2-diacyl-sn-glycerol 3-phosphate) by esterifying an acyl-group to the sn-2 position of the glycerol backbone. PA is then transferred to the inner mitochondrial membrane to continue cardiolipin synthesis. Fourth, magnesium-dependent phosphatidate cytidylyltransferase catalyzes the conversion of PA into CDP-diacylglycerol. Fifth, CDP-diacylglycerol--glycerol-3-phosphate 3-phosphatidyltransferase synthesizes phosphatidylglycerophosphate (PGP). Sixth, phosphatidylglycerophosphatase and protein-tyrosine phosphatase dephosphorylates PGP to form phosphatidylglycerol (PG). Last, cardiolipin synthase catalyzes the synthesis of cardiolipin by transferring a phosphatidyl group from a second CDP-diacylglycerol to PG. It requires a divalent metal cation cofactor.

## References
PMID 15057822, PMID 22673903, PMID 15489334, PMID 15632090